One subsystem of MCF7model_modified (SysBioChalmers/EnzymeConstrained_humanModels), a genome-scale metabolic model of Homo sapiens: 9 reactions and 8 genes.

1. HMR_0709, EC 3.1.2.2, 3.1.2.22
   H2O + palmitoyl-CoA → CoA + palmitate  (peroxisome)
   Genes: ACOT7 or ACOT2 or PPT1 or ACOT4 or ACOT1 or PPT2

2. HMR_2172, EC 3.1.2.14, 3.1.2.21
   dodecanoyl-[ACP] + H2O → [ACP] + lauric acid  (cytosol)
   Genes: FASN

3. HMR_2150, EC 2.3.1.85
   [ACP] + acetyl-CoA → acetyl-[ACP] + CoA  (cytosol)
   Genes: FASN

4. HMR_2151, EC 2.3.1.85, 2.3.1.39
   [ACP] + malonyl-CoA → CoA + malonyl-[ACP]  (cytosol)
   Genes: MCAT or FASN

5. HMR_2177, EC 3.1.2.14, 2.3.1.85
   H2O + tetradecanoyl-[ACP] → [ACP] + myristic acid  (cytosol)
   Genes: FASN

6. HMR_2182, EC 3.1.2.14, 2.3.1.85
   H2O + hexadecanoyl-[ACP] → [ACP] + palmitate  (cytosol)
   Genes: FASN

7. HMR_2248, EC 3.1.2.14, 2.3.1.85
   H2O + tridecanoyl-[ACP] → [ACP] + tridecylic acid  (cytosol)
   Genes: FASN

8. HMR_2253, EC 3.1.2.14, 2.3.1.85
   H2O + pentadecanoyl-[ACP] → [ACP] + pentadecylic acid  (cytosol)
   Genes: FASN

9. HMR_2258, EC 3.1.2.14, 2.3.1.85
   H2O + heptadecanoyl-[ACP] → [ACP] + margaric acid  (cytosol)
   Genes: FASN

Subsystem: Fatty acid transfer reactions